mandelate degradation I in Phenylobacterium zucineum
Subsystem of Phenylobacterium-zucineum (paromita98/RECONSTRUCTION-OF-GENOME-SCALE-METABOLIC-MODEL), a genome-scale metabolic model of Phenylobacterium zucineum. It holds 16 reactions and 7 genes.

1. 4-Hydroxybenzoylformate carboxy-lyase (rxn01933_c0), EC 4.1.1.7
   H+ + 4-Hydroxybenzoylformate => CO2 + p-Hydroxybenzaldehyde  (cytosol)

2. 4-hydroxybenzaldehyde:NAD+ oxidoreductase (rxn00957_c0), EC 1.2.1.28
   H2O + NAD + p-Hydroxybenzaldehyde <=> 2 H+ + NADH + 4-Hydroxybenzoate  (cytosol)
   Genes: NC_011144_1_1841995_1843413 or NC_011144_1_2827533_2826115 or NC_011144_1_3263137_3261725

3. 4-Hydroxybenzaldehyde:NADP+ oxidoreductase (rxn00958_c0), EC 1.2.1.7
   H2O + NADP + p-Hydroxybenzaldehyde <=> 2 H+ + NADPH + 4-Hydroxybenzoate  (cytosol)
   Genes: NC_011144_1_1133395_1132082

4. mandelate racemase (rxn02688_c0), EC 5.1.2.2
   (S)-Mandelate <=> (R)-Mandelate  (cytosol)

5. (S)-4-Hydroxymandelate racemase (rxn02904_c0), EC 5.1.2.2
   (S)-4-Hydroxymandelate <=> (R)-4-Hydroxymandelate  (cytosol)

6. p-Methylbenzaldehyde:NADP+ oxidoreductase (rxn03601_c0), EC 1.2.1.7
   H2O + NADP + p-Tolualdehyde <=> 2 H+ + NADPH + Toluate  (cytosol)
   Genes: NC_011144_1_1133395_1132082 or NC_011144_1_1841995_1843413

7. Benzaldehyde dehydrogenase (rxn12782_c0), EC 1.2.1.7
   H2O + NAD + p-Tolualdehyde <=> 2 H+ + NADH + Toluate  (cytosol)
   Genes: NC_011144_1_1133395_1132082

8. rxn03934 (rxn03934_c0), EC 1.2.1.7
   H2O + NADP + o-Tolualdehyde <=> 2 H+ + NADPH + o-Toluate  (cytosol)
   Genes: NC_011144_1_1133395_1132082 or NC_011144_1_1841995_1843413

9. rxn03935 (rxn03935_c0), EC 1.2.1.7
   H2O + NADP + m-Tolualdehyde <=> 2 H+ + NADPH + m-toluate  (cytosol)
   Genes: NC_011144_1_1133395_1132082 or NC_011144_1_1841995_1843413

10. Benzaldehyde dehydrogenase (rxn12781_c0), EC 1.2.1.7
   H2O + NAD + m-Tolualdehyde <=> 2 H+ + NADH + m-toluate  (cytosol)
   Genes: NC_011144_1_1133395_1132082

11. (S)-2-hydroxy-2-phenylacetate:acceptor 2-oxidoreductase (rxn07479_c0), EC 1.1.99.31
   H+ + FMN + (S)-Mandelate => Benzoylformate + FMNH2  (cytosol)

12. benzoylformate carboxy-lyase (benzaldehyde-forming) (rxn01294_c0), EC 4.1.1.7
   H+ + Benzoylformate => CO2 + Benzaldehyde  (cytosol)

13. Benzaldehyde:NAD+ oxidoreductase (rxn01032_c0), EC 1.2.1.29
   H2O + NAD + Benzaldehyde <=> 2 H+ + NADH + Benzoate  (cytosol)
   Genes: NC_011144_1_1842052_1843425 or NC_011144_1_2233759_2232326 or NC_011144_1_2827533_2826115 or NC_011144_1_3263179_3261734

14. benzaldehyde:NADP+ oxidoreductase (rxn01033_c0), EC 1.2.1.7
   H2O + NADP + Benzaldehyde <=> 2 H+ + NADPH + Benzoate  (cytosol)
   Genes: NC_011144_1_1133395_1132082

15. 3-hydroxybenzaldehyde:NADP+ oxidoreductase (rxn07481_c0), EC 1.2.1.7
   H2O + NADP + 3-Hydroxybenzaldehyde <=> 2 H+ + NADPH + 3-Hydroxybenzoate  (cytosol)
   Genes: NC_011144_1_1133395_1132082

16. 3-hydroxybenzaldehyde:NAD+ oxidoreductase (rxn07482_c0), EC 1.2.1.28
   H2O + NAD + 3-Hydroxybenzaldehyde <=> 2 H+ + NADH + 3-Hydroxybenzoate  (cytosol)
   Genes: NC_011144_1_1841995_1843413 or NC_011144_1_2827533_2826115 or NC_011144_1_3263137_3261725

Genes: NC_011144_1_1841995_1843413, NC_011144_1_2827533_2826115, NC_011144_1_3263137_3261725, NC_011144_1_1133395_1132082, NC_011144_1_1842052_1843425, NC_011144_1_2233759_2232326, NC_011144_1_3263179_3261734